Organism: Bos taurus
Category: Metabolite Pathway / Metabolic
Propagated by homology from SMP0024168

Summary
A triglyceride (TG, triacylglycerol, TAG, or triacylglyceride) is an ester derived from glycerol and three fatty acids. Triglycerides are the main constituents of body fat in humans and other animals, as well as vegetable fat. They are also present in the blood to enable the bidirectional transference of adipose fat and blood glucose from the liver, and are a major component of human skin oils. (Wikipedia) De novo biosynthesis of triglycerides is also known as the phosphatidic acid pathway, and it is mainly associated with the liver and adipose tissue. All membrane-localized enzymes are coloured dark green in the image. First, dihydroxyacetone phosphate (or glycerone phosphate) from glycolysis is used by the cytosolic enzyme glycerol-3-phosphate dehydrogenase [NAD(+)] to synthesize sn-glycerol 3-phosphate. Second, the mitochondrial outer membrane enzyme glycerol-3-phosphate acyltransferase esterifies an acyl-group to the sn-1 position of sn-glycerol 3-phosphate to form 1-acyl-sn-glycerol 3-phosphate (lysophosphatidic acid or LPA). The next three steps are localized to the endoplasmic reticulum membrane. The enzyme 1-acyl-sn-glycerol-3-phosphate acyltransferase converts LPA into phosphatidic acid (1,2-diacyl-sn-glycerol 3-phosphate) by esterifying an acyl-group to the sn-2 position of the glycerol backbone. Next, magnesium-dependent phosphatidate phosphatase catalyzes the conversion of phosphatidic acid into diacylglycerol. Last, the enzyme diacylglycerol O-acyltransferase synthesizes triacylglycerol from diacylglycerol and a fatty acyl-CoA.

References
PMID 16305752, PMID 16276094, PMID 11860120, PMID 19393038, PMID 11827942, PMID 12077321

Pathway: De Novo Triacylglycerol Biosynthesis TG(18:2(9Z,12Z)/20:0/18:3(6Z,9Z,12Z)) (SMP0156669)